Chlamydomonas_reinhardtii_SEED_model (dengxiao01/model_contorl): Pentose phosphate pathway
Organism: Chlamydomonas reinhardtii
17 reactions and 13 genes.
The model file names no subsystems; reactions are grouped by the subsystem or pathway that their identifiers have in BiGG, VMH, KEGG or MetaCyc, so a group may be only a fragment of its pathway.

1. ATP D ribose 5 phosphate diphosphotransferase (rxn00770_c0), EC 2.7.6.1
   ATP + ribose-5-phosphate -> AMP + H+ + PRPP  (cytosol_0)
   Genes: Cre09.g394550.t1.2 or Cre08.g378850.t1.2

2. D ribose 5 phosphate aldose ketose isomerase (rxn00777_c0), EC 5.3.1.6
   ribose-5-phosphate <-> D-Ribulose5-phosphate  (cytosol_0)
   Genes: Cre03.g187450.t1.2

3. D ribose 5 phosphate aldose ketose isomerase n0 (rxn00777_n0), EC 5.3.1.6
   ribose-5-phosphate <-> D-Ribulose5-phosphate  (nucleus_0)
   Genes: Cre03.g187450.t1.2

4. 6-Phospho-D-gluconate:NADP+ 2-oxidoreductase (decarboxylating) (rxn01115_m0), EC 1.1.1.351, 1.1.1.44
   NADP + 6-Phospho-D-gluconate -> NADPH + CO2 + D-Ribulose5-phosphate  (mitochondria_0)
   Genes: Cre12.g526800.t1.2

5. Sedoheptulose 7 phosphate D glyceraldehyde 3 phosphate glycolaldehyde transferase d0 (rxn01200_d0), EC 2.2.1.1
   Glyceraldehyde3-phosphate + Sedoheptulose7-phosphate <-> ribose-5-phosphate + D-Xylulose5-phosphate  (stroma_0)
   Genes: Cre02.g080200.t1.2

6. ATP D ribose 5 phosphate diphosphotransferase d0 (rxn00770_d0), EC 2.7.6.1
   ATP + ribose-5-phosphate -> AMP + H+ + PRPP  (stroma_0)
   Genes: Cre09.g394550.t1.2 or Cre08.g378850.t1.2

7. D ribose 5 phosphate aldose ketose isomerase d0 (rxn00777_d0), EC 5.3.1.6
   ribose-5-phosphate <-> D-Ribulose5-phosphate  (stroma_0)
   Genes: Cre03.g187450.t1.2

8. D-Ribulose-5-phosphate 3-epimerase (rxn01116_d0), EC 5.1.3.1
   D-Ribulose5-phosphate <-> D-Xylulose5-phosphate  (stroma_0)
   Genes: Cre02.g116450.t1.2 or Cre12.g511900.t1.2

9. beta D Fructose 6 phosphate D glyceraldehyde 3 phosphate glycolaldehyde transferase d0 (rxn15271_d0), EC 2.2.1.1
   Glyceraldehyde3-phosphate + 6-O-phosphonato-beta-D-fructofuranose <-> D-Xylulose5-phosphate + D-Erythrose4-phosphate  (stroma_0)
   Genes: Cre02.g080200.t1.2

10. TRANSALDOL-RXN (rxn29919_d0), EC 2.2.1.2
   Glyceraldehyde3-phosphate + Sedoheptulose7-phosphate <-> D-Erythrose4-phosphate + 6-O-phosphonato-beta-D-fructofuranose  (stroma_0)
   Genes: Cre14.g630847.t1.1 or Cre01.g032650.t1.2

11. ATP:D-Gluconate 6-phosphotransferase (rxn01275_c0), EC 2.7.1.12
   ATP + GLCN -> ADP + H+ + 6-Phospho-D-gluconate  (cytosol_0)
   Genes: Cre08.g385750.t1.2

12. 6-Phospho-D-gluconate:NADP+ 2-oxidoreductase (decarboxylating) (rxn01115_c0), EC 1.1.1.351, 1.1.1.44
   NADP + 6-Phospho-D-gluconate -> NADPH + CO2 + D-Ribulose5-phosphate  (cytosol_0)
   Genes: Cre12.g526800.t1.2

13. 6-Phospho-D-glucono-1,5-lactone lactonohydrolase (rxn01476_c0), EC 3.1.1.31
   H2O + 6-phospho-D-glucono-1-5-lactone <-> H+ + 6-Phospho-D-gluconate  (cytosol_0)
   Genes: Cre01.g034400.t1.1

14. beta-D-Glucose-6-phosphate:NADP+ 1-oxoreductase (rxn01975_c0), EC 1.1.1.49
   NADP + beta-D-Glucose 6-phosphate <-> NADPH + H+ + 6-phospho-D-glucono-1-5-lactone  (cytosol_0)
   Genes: Cre08.g378150.t1.1 or Cre17.g725550.t1.2

15. beta-D-Glucose-6-phosphate:NADP+ 1-oxoreductase (rxn01975_d0), EC 1.1.1.49
   NADP + beta-D-Glucose 6-phosphate <-> NADPH + H+ + 6-phospho-D-glucono-1-5-lactone  (stroma_0)
   Genes: Cre08.g378150.t1.1 or Cre17.g725550.t1.2

16. 6-Phospho-D-glucono-1,5-lactone lactonohydrolase (rxn01476_d0), EC 3.1.1.31
   H2O + 6-phospho-D-glucono-1-5-lactone <-> H+ + 6-Phospho-D-gluconate  (stroma_0)
   Genes: Cre01.g034400.t1.1

17. 6-Phospho-D-gluconate:NADP+ 2-oxidoreductase (decarboxylating) (rxn01115_d0), EC 1.1.1.351, 1.1.1.44
   NADP + 6-Phospho-D-gluconate -> NADPH + CO2 + D-Ribulose5-phosphate  (stroma_0)
   Genes: Cre12.g526800.t1.2

Genes: Cre09.g394550.t1.2, Cre08.g378850.t1.2, Cre03.g187450.t1.2, Cre12.g526800.t1.2, Cre02.g116450.t1.2, Cre12.g511900.t1.2, Cre02.g080200.t1.2, Cre08.g385750.t1.2, Cre01.g034400.t1.1, Cre08.g378150.t1.1, Cre17.g725550.t1.2, Cre14.g630847.t1.1, Cre01.g032650.t1.2